GDP-glucose biosynthesis in an organism or community that the file does not name
Subsystem of BY (cumbof/muODE), a genome-scale metabolic model of an organism or community that the file does not name. It holds 42 reactions and 2 genes.

1. ATP:D-glucose 6-phosphotransferase (rxn00216_c0), EC 2.7.1.1, 2.7.1.2
   D-Glucose + ATP → H+ + ADP + D-glucose-6-phosphate  (cytosol)
   Genes: CM170637_1_405

2. alpha-D-Glucose 1-phosphate 1,6-phosphomutase (rxn00704_c0), EC 5.4.2.2
   Glucose-1-phosphate ⇌ D-glucose-6-phosphate  (cytosol)
   Genes: CM170637_1_3411

3. ITP:D-glucose 6-phosphotransferase (rxn00518_c0), EC 2.7.1.1, 2.7.1.2
   D-Glucose + ITP → H+ + D-glucose-6-phosphate + IDP  (cytosol)
   Genes: CM170637_1_405

4. ATP:D-fructose 6-phosphotransferase (rxn00547_c0), EC 2.7.1.1, 2.7.1.2
   ATP + D-Fructose → H+ + ADP + D-fructose-6-phosphate  (cytosol)
   Genes: CM170637_1_405

5. ITP:D-fructose 6-phosphotransferase (rxn00635_c0), EC 2.7.1.1, 2.7.1.2
   D-Fructose + ITP → H+ + IDP + D-fructose-6-phosphate  (cytosol)
   Genes: CM170637_1_405

6. D-Ribose 1,5-phosphomutase (rxn00778_c0), EC 5.4.2.2
   Ribose 1-phosphate ⇌ ribose-5-phosphate  (cytosol)
   Genes: CM170637_1_3411

7. dATP:D-glucose 6-phosphotransferase (rxn00841_c0), EC 2.7.1.1, 2.7.1.2
   D-Glucose + dATP → H+ + D-glucose-6-phosphate + dADP  (cytosol)
   Genes: CM170637_1_405

8. dATP:D-fructose 6-phosphotransferase (rxn00842_c0), EC 2.7.1.1, 2.7.1.2
   D-Fructose + dATP → H+ + D-fructose-6-phosphate + dADP  (cytosol)
   Genes: CM170637_1_405

9. ATP:D-mannose 6-phosphotransferase (rxn00975_c0), EC 2.7.1.1, 2.7.1.2
   ATP + D-Mannose → H+ + ADP + D-mannose-6-phosphate  (cytosol)
   Genes: CM170637_1_405

10. ITP:D-mannose 6-phosphotransferase (rxn00976_c0), EC 2.7.1.1, 2.7.1.2
   ITP + D-Mannose → H+ + IDP + D-mannose-6-phosphate  (cytosol)
   Genes: CM170637_1_405

11. dATP:D-mannose 6-phosphotransferase (rxn00978_c0), EC 2.7.1.1, 2.7.1.2
   dATP + D-Mannose → H+ + D-mannose-6-phosphate + dADP  (cytosol)
   Genes: CM170637_1_405

12. ATP:beta-D-glucose 6-phosphotransferase (rxn01169_c0), EC 2.7.1.1, 2.7.1.2
   beta-D-Glucose + ATP → H+ + ADP + beta-D-Glucose 6-phosphate  (cytosol)
   Genes: CM170637_1_405

13. alpha-D-glucose 1,6-phosphomutase (rxn12204_c0), EC 5.4.2.2
   Glucose-1-phosphate ⇌ beta-D-Glucose 6-phosphate  (cytosol)
   Genes: CM170637_1_3411

14. ATP:D-glucosamine 6-phosphotransferase (rxn01439_c0), EC 2.7.1.1, 2.7.1.2
   ATP + GLUM → H+ + ADP + D-Glucosamine phosphate  (cytosol)
   Genes: CM170637_1_405

15. ITP:D-glucosamine 6-phosphotransferase (rxn01442_c0), EC 2.7.1.1, 2.7.1.2
   ITP + GLUM → H+ + IDP + D-Glucosamine phosphate  (cytosol)
   Genes: CM170637_1_405

16. dATP:D-glucosamine 6-phosphotransferase (rxn01443_c0), EC 2.7.1.1, 2.7.1.2
   dATP + GLUM → H+ + D-Glucosamine phosphate + dADP  (cytosol)
   Genes: CM170637_1_405

17. ATP:D-hexose 6-phosphotransferase (rxn02042_c0), EC 2.7.1.1, 2.7.1.2
   ATP + D-Hexose → ADP + D-Hexose 6-phosphate  (cytosol)
   Genes: CM170637_1_405

18. ITP:D-hexose 6-phosphotransferase (rxn02043_c0), EC 2.7.1.1, 2.7.1.2
   ITP + D-Hexose → IDP + D-Hexose 6-phosphate  (cytosol)
   Genes: CM170637_1_405

19. dATP:D-hexose 6-phosphotransferase (rxn02044_c0), EC 2.7.1.1, 2.7.1.2
   dATP + D-Hexose → dADP + D-Hexose 6-phosphate  (cytosol)
   Genes: CM170637_1_405

20. ATP:D-hexose 6-phosphotransferase (rxn02057_c0), EC 2.7.1.1, 2.7.1.2
   ATP + Sorbitol → H+ + ADP + Sorbitol 6-phosphate  (cytosol)
   Genes: CM170637_1_405

21. ITP:D-hexose 6-phosphotransferase (rxn02059_c0), EC 2.7.1.1, 2.7.1.2
   ITP + Sorbitol → H+ + IDP + Sorbitol 6-phosphate  (cytosol)
   Genes: CM170637_1_405

22. dATP:D-hexose 6-phosphotransferase (rxn02060_c0), EC 2.7.1.1, 2.7.1.2
   dATP + Sorbitol → H+ + dADP + Sorbitol 6-phosphate  (cytosol)
   Genes: CM170637_1_405

23. alpha-D-Hexose 1-phosphate 1,6-phosphomutase (rxn02379_c0), EC 5.4.2.2
   alpha-D-Hexose 1-phosphate ⇌ alpha-D-Hexose 6-phosphate  (cytosol)
   Genes: CM170637_1_3411

24. ITP:D-glucose 6-phosphotransferase (rxn15058_c0), EC 2.7.1.1, 2.7.1.2
   ITP + ALPHA-D-GLUCOSE → H+ + IDP + 6-O-phosphonato-alpha-D-glucopyranose  (cytosol)
   Genes: CM170637_1_405

25. ITP:D-glucose 6-phosphotransferase (rxn15059_c0), EC 2.7.1.1, 2.7.1.2
   beta-D-Glucose + ITP → H+ + IDP + beta-D-Glucose 6-phosphate  (cytosol)
   Genes: CM170637_1_405

26. ATP:D-fructose 6-phosphotransferase (rxn15081_c0), EC 2.7.1.1, 2.7.1.2
   ATP + D-Fructose → H+ + ADP + 6-O-phosphonato-beta-D-fructofuranose  (cytosol)
   Genes: CM170637_1_405

27. ITP:D-fructose 6-phosphotransferase (rxn15084_c0), EC 2.7.1.1, 2.7.1.2
   D-Fructose + ITP → H+ + IDP + 6-O-phosphonato-beta-D-fructofuranose  (cytosol)
   Genes: CM170637_1_405

28. D-Ribose 1,5-phosphomutase (rxn15115_c0), EC 5.4.2.2
   Ribose 1-phosphate ⇌ alpha-D-Ribose 5-phosphate  (cytosol)
   Genes: CM170637_1_3411

29. dATP:D-glucose 6-phosphotransferase (rxn15148_c0), EC 2.7.1.1, 2.7.1.2
   dATP + ALPHA-D-GLUCOSE → H+ + dADP + 6-O-phosphonato-alpha-D-glucopyranose  (cytosol)
   Genes: CM170637_1_405

30. dATP:D-glucose 6-phosphotransferase (rxn15149_c0), EC 2.7.1.1, 2.7.1.2
   beta-D-Glucose + dATP → H+ + dADP + beta-D-Glucose 6-phosphate  (cytosol)
   Genes: CM170637_1_405

31. dATP:D-fructose 6-phosphotransferase (rxn15150_c0), EC 2.7.1.1, 2.7.1.2
   D-Fructose + dATP → H+ + dADP + 6-O-phosphonato-beta-D-fructofuranose  (cytosol)
   Genes: CM170637_1_405

32. ATP:D-mannose 6-phosphotransferase (rxn15173_c0), EC 2.7.1.1, 2.7.1.2
   ATP + ALPHA-D-MANNOSE → H+ + ADP + D-mannose-6-phosphate  (cytosol)
   Genes: CM170637_1_405

33. ATP:D-mannose 6-phosphotransferase (rxn15174_c0), EC 2.7.1.1, 2.7.1.2
   ATP + beta-D-Mannose → H+ + ADP + D-mannose-6-phosphate  (cytosol)
   Genes: CM170637_1_405

34. ITP:D-mannose 6-phosphotransferase (rxn15175_c0), EC 2.7.1.1, 2.7.1.2
   ITP + ALPHA-D-MANNOSE → H+ + IDP + D-mannose-6-phosphate  (cytosol)
   Genes: CM170637_1_405

35. ITP:D-mannose 6-phosphotransferase (rxn15176_c0), EC 2.7.1.1, 2.7.1.2
   ITP + beta-D-Mannose → H+ + IDP + D-mannose-6-phosphate  (cytosol)
   Genes: CM170637_1_405

36. dATP:D-mannose 6-phosphotransferase (rxn15180_c0), EC 2.7.1.1, 2.7.1.2
   dATP + ALPHA-D-MANNOSE → H+ + D-mannose-6-phosphate + dADP  (cytosol)
   Genes: CM170637_1_405

37. dATP:D-mannose 6-phosphotransferase (rxn15181_c0), EC 2.7.1.1, 2.7.1.2
   dATP + beta-D-Mannose → H+ + D-mannose-6-phosphate + dADP  (cytosol)
   Genes: CM170637_1_405

38. ATP:alpha-D-glucose 6-phosphotransferase (rxn15249_c0), EC 2.7.1.1, 2.7.1.2
   ATP + ALPHA-D-GLUCOSE → H+ + ADP + 6-O-phosphonato-alpha-D-glucopyranose  (cytosol)
   Genes: CM170637_1_405

39. ATP:D-glucosamine 6-phosphotransferase (rxn15284_c0), EC 2.7.1.1, 2.7.1.2
   ATP + beta-D-Glucosamine → H+ + ADP + D-Glucosamine phosphate  (cytosol)
   Genes: CM170637_1_405

40. ITP:D-glucosamine 6-phosphotransferase (rxn15287_c0), EC 2.7.1.1, 2.7.1.2
   ITP + beta-D-Glucosamine → H+ + IDP + D-Glucosamine phosphate  (cytosol)
   Genes: CM170637_1_405

41. dATP:D-glucosamine 6-phosphotransferase (rxn15288_c0), EC 2.7.1.1, 2.7.1.2
   dATP + beta-D-Glucosamine → H+ + D-Glucosamine phosphate + dADP  (cytosol)
   Genes: CM170637_1_405

42. ATP:D-fructose 6-phosphotransferase (rxn15435_c0), EC 2.7.1.1, 2.7.1.2
   ATP + FRUCTOSE → H+ + ADP + 6-O-phosphonato-beta-D-fructofuranose  (cytosol)
   Genes: CM170637_1_405